A KEGG organism pathway
Organism: Shigella flexneri 8401 (serotype 5b) (Prokaryotes > Bacteria > Enterobacteria > Shigella)
Projected from a reference pathway through KEGG orthologs, so not all of it need apply to this organism.

Reactions
  Malonyl-CoA + Acyl-carrier protein => Malonyl-[acyl-carrier protein]. Malonyl-CoA + Acyl-carrier protein <=> CoA + Malonyl-[acyl-carrier protein] (R01626, EC 2.3.1.39). Catalysed by [acyl-carrier-protein] S-malonyltransferase: fabD (SFV_1112).
  Apo-[acyl-carrier protein] => Acyl-carrier protein. CoA + Apo-[acyl-carrier protein] <=> Adenosine 3',5'-bisphosphate + Acyl-carrier protein (R01625, EC 2.7.8.7). Catalysed by holo-[acyl-carrier protein] synthase: acpS (SFV_2626); enterobactin synthetase component D / holo-[acyl-carrier protein] synthase: entD (SFV_0528).

Other genes on the map
  acpP (SFV_1114): acyl carrier protein [K02078]

The pathway described above: Mycolic acid biosynthesis - Shigella flexneri 8401 (serotype 5b)
KEGG pathway sfv00074
Class: Metabolism > Lipid metabolism

Mycolic acids are alpha-alkyl, beta-hydroxy long-chain fatty acids, which are essential components of the cell walls of mycobacteria and related bacteria such as Nocardia and Rhodococcus. The structures of mycolic acids are composed of a meromycolic chain and an alpha-branch. Functional groups and carbon chain lengths vary depending on the genus, species and strain levels of bacteria. Corynebacteria also synthesize mycolic acids, called corynomycolic acids, which are shorter and less modified than mycobacterial mycolic acids. In mycobacteria, the biosynthetic pathway starts with de novo synthesis and elongation of fatty acids by FAS I and FAS II, respectively. FAS II products undergo further elongation, desaturation and modification to produce meromycolic acids, while carboxylation of very-long-chain acyl-CoA further elongated by FAS I yields carboxyacyl-CoA (alpha-branch). Mycolic beta-ketoester formed by condensation of the activated meromycolic chain and the carboxylated acyl chain, upon reduction, leads to the mature mycolate, TMM (trehalose monomycolate). Mycolyltransferase (Ag85) then catalyzes the transfer of a mycolate from TMM to the cell wall arabinogalactan and to other TMMs to form mAGP and TDM (trehalose dimycolate), respectively.
